Urea cycle in Streptococcus agalactiae GB00548
Subsystem of AGORA2 Streptococcus agalactiae GB00548, a genome-scale metabolic model of Streptococcus agalactiae GB00548, version 2.01. It holds 5 reactions and 5 genes.

1. L-Glutamate 5-Semialdehyde Dehydratase (Spontaneous) (G5SADs)
   L-Glutamate 5-semialdehyde → 1-Pyrroline-5-carboxylate + Water + proton  (cytosol)

2. Glycine Amidinotransferase, Cytosolic (GLYAMDTRc), EC 2.1.4.1
   L-arginine + Glycine ⇌ guanidinoacetic acid + Ornithine  (cytosol)
   Genes: fsa or SAG0327_RS113705 or SAG0327_RS116750

3. ornithine carbamoyltransferase (OCBT), EC 2.1.3.3
   Carbamoyl phosphate + Ornithine ⇌ L-citrulline + proton + hydrogenphosphate  (cytosol)
   Genes: 1154918.3.624_21.peg or 1154918.3.663_21.peg

4. Ornithine Decarboxylase (ORNDC), EC 4.1.1.17
   proton + Ornithine → Carbon dioxide + Putrescine  (cytosol)

5. Spermidine Synthase (SPMS), EC 2.5.1.16
   S-Adenosylmethioninamine + Putrescine → 5-Methylthioadenosine + proton + Spermidine  (cytosol)